blankName (saracardoso/Metabolic_Models): Arginine and proline metabolism
Organism: Homo sapiens
65 reactions and 53 genes.

- citrulline + H+ + Pi => carbamoyl-phosphate + ornithine in the mitochondria. MAR03809 (EC 2.1.3.3), encoded by OTC. PMID 12788037, 893420. Closed in the default model.
- AKG + ornithine <=> glutamate + L-glutamate 5-semialdehyde in the mitochondria. MAR03807 (EC 2.6.1.13), encoded by OAT. PMID 11465067, 3816496, 6819292.
- glutamate + 2 H+ + NADH => H2O + L-glutamate 5-semialdehyde + NAD+ in the mitochondria. MAR03806 (EC 1.5.1.12), encoded by ALDH4A1. PMID 1286669, 2211729. Closed in the default model.
- ATP + glutamate => ADP + glutamyl-5-phosphate in the mitochondria. MAR03895 (EC 2.7.2.11), encoded by ALDH18A1. PMID 10736367, 8761662.
- glutamyl-5-phosphate + H+ + NADPH => L-glutamate 5-semialdehyde + NADP+ + Pi in the mitochondria. MAR03897 (EC 1.2.1.41), encoded by ALDH18A1. PMID 10736367, 8761662.
- acetyl-CoA + glutamate => CoA + H+ + N-acetyl-L-glutamate in the mitochondria. MAR08416, encoded by NAGS. Closed in the default model.
- arginine + H2O => ornithine + urea in the cytosol. MAR03816 (EC 3.5.3.1), encoded by ARG2 or ARG1. PMID 12055339, 3583682, 743206, 9144563.
- H+ + ornithine => CO2 + putrescine in the cytosol. MAR04212 (EC 4.1.1.17), encoded by ODC1. PMID 10623504, 15670771, 6853503, 8608396.
- putrescine + S-adenosylmethioninamine => 5-methylthioadenosine + H+ + spermidine in the cytosol. MAR04075 (EC 2.5.1.16), encoded by SRM. PMID 2730590, 3109311.
- 5-methylthioadenosine + Pi => adenine + methylthioribose-1p in the cytosol. MAR05384 (EC 2.4.2.28), encoded by MTAP. PMID 1903946, 415762, 5378381, 7732755.
- S-adenosylmethioninamine + spermidine => 5-methylthioadenosine + H+ + spermine in the cytosol. MAR04077 (EC 2.5.1.16, 2.5.1.22), encoded by SMS or SRM. PMID 2730590, 3109311.
- CoA + H+ + N1-acetylspermidine <=> acetyl-CoA + spermidine in the cytosol. MAR06938 (EC 2.3.1.57), encoded by SAT1 or SAT2. PMID 10978316.
- CoA + H+ + N8-acetylspermidine <=> acetyl-CoA + spermidine in the cytosol. MAR06940, no gene assigned.
- acetyl-CoA + putrescine => CoA + H+ + N-acetylputrescine in the cytosol. MAR08603 (EC 2.3.1.57), encoded by SAT1 or SAT2.
- H2O + N-acetylputrescine + O2 => H+ + H2O2 + N4-acetylaminobutanal + NH3 in the cytosol. MAR08604 (EC 1.4.3.4), encoded by AOC1 or MAOB or AOC3 or AOC2 or MAOA.
- H2O + N4-acetylaminobutanal + NAD+ => 4-acetamidobutanoate + 2 H+ + NADH in the cytosol. MAR08605 (EC 1.2.1.3), encoded by ALDH3A2 or ALDH2 or ALDH1B1 or ALDH9A1 or ALDH7A1.
- dehydrospermidine + H+ + NADH <=> NAD+ + spermidine in the cytosol. MAR06965 (EC 2.5.1.46), encoded by DHPS. PMID 9188485, 9188485, 9188485, 9188485.
- H2O + O2 + putrescine => 4-aminobutanal + H+ + H2O2 + NH3 in the cytosol. MAR08606 (EC 1.4.3.22), encoded by AOC1 or AOC2. Closed in the default model.
- H2O + N-acetylornithine <=> acetate + ornithine in the cytosol. MAR08425 (EC 3.5.1.14), encoded by ABHD14A-ACY1 or ACY1.
- arginine + H2O => citrulline + H+ + NH3 in the cytosol. MAR03832 (EC 3.5.3.6), no gene assigned. Closed in the default model.
- CO2 + H2O => H+ + HCO3- in the mitochondria. MAR03956 (EC 4.2.1.1), encoded by CA5B or CA5A.
- H+ + SAM => CO2 + S-adenosylmethioninamine in the cytosol. MAR04073 (EC 4.1.1.50), encoded by AMD1. PMID 1764068.
- arginine + H+ + NADPH + O2 => H2O + N-(omega)-hydroxyarginine + NADP+ in the cytosol. MAR04190 (EC 1.14.13.39), encoded by NOS2 or NOS1 or NOS3. PMID 11125020, 7515853. Closed in the default model.
- 2 N-(omega)-hydroxyarginine + NADPH + 2 O2 => 2 citrulline + H+ + 2 H2O + NADP+ + 2 NO in the cytosol. MAR03993 (EC 1.14.13.39), encoded by NOS2 or NOS1 or NOS3. Closed in the default model.
- arginine + H+ => agmatine + CO2 in the mitochondria. MAR04191 (EC 4.1.1.19), encoded by AZIN2. PMID 10800966, 14738999.
- agmatine + H2O => putrescine + urea in the mitochondria. MAR04424 (EC 3.5.3.11), encoded by AGMAT. PMID 11804860, 14648699.
- H+ + ornithine => CO2 + putrescine in the extracellular. MAR04422 (EC 4.1.1.17), encoded by ODC1. PMID 10623504, 15670771, 6853503, 8608396.
- H2O + O2 + putrescine => 4-aminobutanal + H+ + H2O2 + NH3 in the extracellular. MAR04423 (EC 1.4.3.10, 1.4.3.6), encoded by AOC1 or AOC3 or AOC2. PMID 12072962, 15795708, 17006978, 6403048. Closed in the default model.
- creatine + H+ + SAH <=> guanidinoacetate + SAM in the cytosol. MAR04583 (EC 2.1.1.2), encoded by GAMT. PMID 11165387, 12969151, 13192118, 15465786, 8547310.
- H2O + O2 + spermine => H+ + H2O2 + NH3 + spermine monoaldehyde in the extracellular. MAR06932 (EC 1.4.3.6, 1.4.3.21, 1.4.3.22), encoded by AOC1 or AOC3 or AOC2. PMID 7040832, 10047787. Closed in the default model.
- H2O + O2 + spermine monoaldehyde => H+ + H2O2 + NH3 + spermine dialdehyde in the extracellular. MAR06935 (EC 1.4.3.6, 1.4.3.21, 1.4.3.22), encoded by AOC1 or AOC3 or AOC2. PMID 10047787, 7040832. Closed in the default model.
- H2O + O2 + spermidine => H+ + H2O2 + NH3 + spermidine monoaldehyde 1 in the extracellular. MAR06942 (EC 1.4.3.6, 1.4.3.21, 1.4.3.22), encoded by AOC1 or AOC3 or AOC2. PMID 10047787, 7040832. Closed in the default model.
- H2O + O2 + spermidine monoaldehyde 1 => H+ + H2O2 + NH3 + spermidine dialdehyde in the extracellular. MAR06948 (EC 1.4.3.6, 1.4.3.21, 1.4.3.22), encoded by AOC1 or AOC3 or AOC2. PMID 7040832, 10047787. Closed in the default model.
- H2O + O2 + spermidine => H+ + H2O2 + NH3 + spermidine monoaldehyde 2 in the extracellular. MAR06945 (EC 1.4.3.6, 1.4.3.21, 1.4.3.22), encoded by AOC1 or AOC3 or AOC2. PMID 7040832, 10047787. Closed in the default model.
- H2O + O2 + spermidine monoaldehyde 2 => H+ + H2O2 + NH3 + spermidine dialdehyde in the extracellular. MAR06951 (EC 1.4.3.6, 1.4.3.21, 1.4.3.22), encoded by AOC1 or AOC3 or AOC2. PMID 10047787, 7040832. Closed in the default model.
- 1,3-diaminopropane + 1-pyrroline <=> dehydrospermidine in the cytosol. MAR06966 (EC 2.5.1.46), encoded by DHPS. PMID 9188485, 9188485, 9188485, 9188485.
- arginine + H2O => ornithine + urea in the mitochondria. MAR08426 (EC 3.5.3.1), encoded by ARG2 or ARG1.
- ADP + creatine-phosphate + H+ => ATP + creatine in the mitochondria. MAR08427 (EC 2.7.3.2), encoded by CKM or CKMT2 or CKB or CKMT1A or CKMT1B. Closed in the default model.
- creatine-phosphate => creatinine + Pi in the cytosol. MAR08431, no gene assigned.
- FAD + sarcosine + THF => 5,10-methylene-THF + FADH2 + glycine in the mitochondria. MAR08432 (EC 1.5.8.3), encoded by SARDH.
- 2,3-diketo-5-methylthiopentyl-1-phosphate + H2O + O2 => 4-methylthio-2-oxobutanoic acid + formate + 2 H+ + Pi in the cytosol. 2, 3-Diketo-5-Methylthio-1-Phosphopentane Degradation Reaction, no gene assigned. PMID 2543672. Closed in the default model.
- 4-methylthio-2-oxobutanoic acid + glutamine + 2 H+ => glutamate + methionine in the cytosol. MAR08607, no gene assigned. Closed in the default model.
- arginine + 2 NADPH + 2 O2 => citrulline + 2 H2O + 2 NADP+ + NO in the cytosol. L-Arginine, NADPH:Oxygen Oxidoreductase (Nitric-Oxide-Forming) (EC 1.14.13.39), encoded by NOS2 or NOS1 or NOS3. PMID 11125020, 7515853.
- 1-pyrroline-5-carboxylate + H+ + H2O => L-glutamate 5-semialdehyde in the cytosol. MAR03819 (EC 1.5.1.12), encoded by ALDH4A1. Closed in the default model.
- 1-pyrroline-5-carboxylate + H+ + H2O => L-glutamate 5-semialdehyde in the mitochondria. MAR03820 (EC 1.5.1.12), encoded by ALDH4A1. PMID 1286669, 2211729, 8621661. Closed in the default model.
- 1-pyrroline-5-carboxylate + 2 H+ + NADPH => NADP+ + proline in the cytosol. MAR03833 (EC 1.5.1.2), encoded by PYCR3 or PYCR2 or PYCR1 or LEFTY1. PMID 12514185, 2722838, 3768405, 6250440. Closed in the default model.
- AKG + O2 + proline => CO2 + succinate + trans-4-hydroxy-L-proline in the cytosol. MAR04776 (EC 1.14.11.2), encoded by P4HA2 or P4HA1 or P4HA3. Closed in the default model.
- NAD+ + trans-4-hydroxy-L-proline => 2 H+ + L-1-pyrroline-3-hydroxy-5-carboxylate + NADH in the cytosol. MAR04778 (EC 1.5.1.2), encoded by PYCR3 or PYCR2 or PYCR1 or LEFTY1. PMID 12514185, 3768405, 6250440, 675382. Closed in the default model.
- NADP+ + trans-4-hydroxy-L-proline => 2 H+ + L-1-pyrroline-3-hydroxy-5-carboxylate + NADPH in the cytosol. MAR04780 (EC 1.5.1.2), encoded by PYCR3 or PYCR2 or PYCR1 or LEFTY1. PMID 12514185, 3768405, 6250440, 675382. Closed in the default model.
- FAD + proline => 1-pyrroline-5-carboxylate + FADH2 + H+ in the cytosol. MAR08610 (EC 1.5.99.8), encoded by PRODH2. Closed in the default model.
- 1-pyrroline-5-carboxylate + 2 H+ + NADH => NAD+ + proline in the cytosol. MAR03835 (EC 1.5.1.2), encoded by PYCR3 or PYCR2 or PYCR1 or LEFTY1. PMID 12376638, 12514185, 16730026, 3768405, 6250440, 9003320. Closed in the default model.
- 1-pyrroline-5-carboxylate + 2 H+ + NADH => NAD+ + proline in the mitochondria. MAR03837 (EC 1.5.1.2), encoded by PYCR3 or PYCR2 or PYCR1 or LEFTY1. Closed in the default model.
- AKG + O2 + proline => CO2 + succinate + trans-4-hydroxy-L-proline in the mitochondria. MAR04777 (EC 1.14.11.2), encoded by P4HA2 or P4HA1 or P4HA3. Closed in the default model.
- NAD+ + trans-4-hydroxy-L-proline => 2 H+ + L-1-pyrroline-3-hydroxy-5-carboxylate + NADH in the mitochondria. MAR04779 (EC 1.5.1.2), encoded by PYCR3 or PYCR2 or PYCR1 or LEFTY1. PMID 12514185, 3768405, 6250440, 675382. Closed in the default model.
- 2 H2O + L-1-pyrroline-3-hydroxy-5-carboxylate + NAD+ => H+ + L-erythro-4-hydroxyglutamate + NADH in the mitochondria. MAR04784 (EC 1.5.1.12), encoded by ALDH4A1. PMID 1286669, 15535970, 2211729. Closed in the default model.
- AKG + L-erythro-4-hydroxyglutamate => 4-hydroxy-2-oxoglutarate + glutamate in the mitochondria. MAR04786 (EC 2.6.1.1, 2.6.1.23), encoded by GOT1 or GOT2.
- 4-hydroxy-2-oxoglutarate => glyoxalate + pyruvate in the mitochondria. MAR04787 (EC 4.1.3.16), encoded by HOGA1.
- 2 H+ + L-erythro-4-hydroxyglutamate + NADH => H2O + L-4-hydroxyglutamate semialdehyde + NAD+ in the mitochondria. MAR08097 (EC 1.5.1.12), encoded by ALDH4A1. Closed in the default model.
- L-erythro-4-hydroxyglutamate + OAA => 4-hydroxy-2-oxoglutarate + aspartate in the mitochondria. MAR08098 (EC 2.6.1.21), encoded by GOT2.
- 2 H2O + L-1-pyrroline-3-hydroxy-5-carboxylate + NADP+ => H+ + L-erythro-4-hydroxyglutamate + NADPH in the mitochondria. MAR04785 (EC 1.5.1.12), encoded by ALDH4A1. PMID 1286669, 2211729.
- H+ + H2O + L-1-pyrroline-3-hydroxy-5-carboxylate => L-4-hydroxyglutamate semialdehyde in the mitochondria. MAR08096 (EC 1.5.1.12), encoded by ALDH4A1. Closed in the default model.
- NADP+ + trans-4-hydroxy-L-proline => 2 H+ + L-1-pyrroline-3-hydroxy-5-carboxylate + NADPH in the mitochondria. MAR04781 (EC 1.5.1.2), encoded by PYCR3 or PYCR2 or PYCR1 or LEFTY1. PMID 12514185, 3768405, 6250440, 675382.
- FAD + proline => 1-pyrroline-5-carboxylate + FADH2 + H+ in the mitochondria. MAR08611 (EC 1.5.99.8), encoded by PRODH or PRODH2. Closed in the default model.
- 1-pyrroline-5-carboxylate + H+ + ubiquinol => proline + ubiquinone in the mitochondria. MAR03838 (EC 1.5.99.8), encoded by PRODH or PRODH2. PMID 18506409. Closed in the default model.
- 1-pyrroline-5-carboxylate + 2 H+ + NADPH => NADP+ + proline in the mitochondria. MAR08609 (EC 1.5.1.2), encoded by PYCR3 or PYCR2 or PYCR1 or LEFTY1. Closed in the default model.